Glycolysis / Gluconeogenesis - Flavobacterium psychrophilum V4-24
KEGG pathway fpw00010
Organism: Flavobacterium psychrophilum V4-24 (Prokaryotes > Bacteria > Bacteroidota > Flavobacterium)
Genes are placed on KEGG's reference pathway by orthology. The organism may not use every step.
Only part of this genome's gene assignments is listed here.
Class: Metabolism > Carbohydrate metabolism

Gluconeogenesis, oxaloacetate => fructose-6P (module M00003, complete in this genome)
Step 1: Oxaloacetate => Phosphoenolpyruvate. ATP + Oxaloacetate <=> ADP + Phosphoenolpyruvate + CO2 (R00341, EC 4.1.1.49). Catalysed by phosphoenolpyruvate carboxykinase (ATP): IA04_11665.
Step 2: Phosphoenolpyruvate <=> 2-Phospho-D-glycerate. 2-Phospho-D-glycerate <=> Phosphoenolpyruvate + H2O (R00658, EC 4.2.1.11). Catalysed by enolase 1/2/3: eno (IA04_06190).
Step 3: 2-Phospho-D-glycerate <=> 3-Phospho-D-glycerate (R01518, EC 5.4.2.12). Catalysed by 2,3-bisphosphoglycerate-independent phosphoglycerate mutase: IA04_10465.
Step 4: 3-Phospho-D-glycerate <=> 3-Phospho-D-glyceroyl phosphate. ATP + 3-Phospho-D-glycerate <=> ADP + 3-Phospho-D-glyceroyl phosphate (R01512, EC 2.7.2.3). Catalysed by phosphoglycerate kinase: pgk (IA04_00020).
Step 5: 3-Phospho-D-glyceroyl phosphate <=> D-Glyceraldehyde 3-phosphate. D-Glyceraldehyde 3-phosphate + Orthophosphate + NAD+ <=> 3-Phospho-D-glyceroyl phosphate + NADH + H+ (R01061, EC 1.2.1.12). Catalysed by glyceraldehyde 3-phosphate dehydrogenase (phosphorylating): IA04_05725, IA04_06975, IA04_07720.
Step 6: D-Glyceraldehyde 3-phosphate <=> Glycerone phosphate (R01015, EC 5.3.1.1). Catalysed by triosephosphate isomerase (TIM): IA04_06770.
Step 7: Glycerone phosphate + D-Glyceraldehyde 3-phosphate <=> D-Fructose 1,6-bisphosphate. D-Fructose 1,6-bisphosphate <=> Glycerone phosphate + D-Glyceraldehyde 3-phosphate (R01068, EC 4.1.2.13). Catalysed by fructose-bisphosphate aldolase, class II: IA04_01500.
Step 8: D-Fructose 1,6-bisphosphate => D-Fructose 6-phosphate. D-Fructose 1,6-bisphosphate + H2O <=> D-Fructose 6-phosphate + Orthophosphate (R00762, EC 3.1.3.11). Catalysed by fructose-1,6-bisphosphatase I: IA04_01365.

Pyruvate oxidation, pyruvate => acetyl-CoA (module M00307, complete in this genome)
Step 1: Pyruvate + Thiamin diphosphate => 2-(alpha-Hydroxyethyl)thiamine diphosphate. Pyruvate + Thiamin diphosphate <=> 2-(alpha-Hydroxyethyl)thiamine diphosphate + CO2 (R00014, EC 1.2.4.1). Catalysed by pyruvate dehydrogenase E1 component subunit alpha: IA04_06570; pyruvate dehydrogenase E1 component subunit beta: IA04_01570.
Step 2: 2-(alpha-Hydroxyethyl)thiamine diphosphate + Enzyme N6-(lipoyl)lysine <=> [Dihydrolipoyllysine-residue acetyltransferase] S-acetyldihydrolipoyllysine + Thiamin diphosphate (R03270, EC 1.2.4.1). Catalysed by pyruvate dehydrogenase E1 component subunit alpha: IA04_06570; pyruvate dehydrogenase E1 component subunit beta: IA04_01570.
Step 3: [Dihydrolipoyllysine-residue acetyltransferase] S-acetyldihydrolipoyllysine <=> Acetyl-CoA + Enzyme N6-(dihydrolipoyl)lysine. Acetyl-CoA + Enzyme N6-(dihydrolipoyl)lysine <=> CoA + [Dihydrolipoyllysine-residue acetyltransferase] S-acetyldihydrolipoyllysine (R02569, EC 2.3.1.12). Catalysed by pyruvate dehydrogenase E2 component (dihydrolipoyllysine-residue acetyltransferase): IA04_06565.
* Alternative to steps 1-3: Pyruvate => Acetyl-CoA. Pyruvate + CoA + NAD+ <=> Acetyl-CoA + CO2 + NADH + H+ (R00209, EC 1.2.1.104). Catalysed by pyruvate dehydrogenase E1 component subunit alpha: IA04_06570; pyruvate dehydrogenase E1 component subunit beta: IA04_01570; dihydrolipoyl dehydrogenase: IA04_03450, IA04_08350; pyruvate dehydrogenase E2 component (dihydrolipoyllysine-residue acetyltransferase): IA04_06565.
Step 4: Enzyme N6-(dihydrolipoyl)lysine <=> Enzyme N6-(lipoyl)lysine. Enzyme N6-(dihydrolipoyl)lysine + NAD+ <=> Enzyme N6-(lipoyl)lysine + NADH + H+ (R07618, EC 1.8.1.4). Catalysed by dihydrolipoyl dehydrogenase: IA04_03450, IA04_08350.

Glycolysis (Embden-Meyerhof pathway), glucose => pyruvate (module M00001, partly present)
Step 1: alpha-D-Glucose => alpha-D-Glucose 6-phosphate. Reaction R01786 or R02189 or R09085.
Step 2: alpha-D-Glucose 6-phosphate <=> D-Fructose 6-phosphate (R13199, EC 5.3.1.9). Catalysed by glucose-6-phosphate isomerase: pgi (IA04_00660).
Step 3: D-Fructose 6-phosphate => D-Fructose 1,6-bisphosphate. ATP + D-Fructose 6-phosphate <=> ADP + D-Fructose 1,6-bisphosphate (R00756, EC 2.7.1.11). Catalysed by 6-phosphofructokinase 1: IA04_07725.
Step 4: D-Fructose 1,6-bisphosphate <=> Glycerone phosphate + D-Glyceraldehyde 3-phosphate. Reaction R01068 (IA04_01500), as in step 7 of module M00003.
Step 5: Glycerone phosphate <=> D-Glyceraldehyde 3-phosphate. Reaction R01015 (IA04_06770), as in step 6 of module M00003.
Step 6: D-Glyceraldehyde 3-phosphate <=> 3-Phospho-D-glyceroyl phosphate. Reaction R01061 (IA04_05725, IA04_06975, IA04_07720), as in step 5 of module M00003.
Step 7: 3-Phospho-D-glyceroyl phosphate <=> 3-Phospho-D-glycerate. Reaction R01512 (pgk), as in step 4 of module M00003.
Step 8: 3-Phospho-D-glycerate <=> 2-Phospho-D-glycerate. Reaction R01518 (IA04_10465), as in step 3 of module M00003.
Step 9: 2-Phospho-D-glycerate <=> Phosphoenolpyruvate. Reaction R00658 (eno), as in step 2 of module M00003.
Step 10: Phosphoenolpyruvate => Pyruvate. ATP + Pyruvate <=> ADP + Phosphoenolpyruvate (R00200, EC 2.7.1.40). Catalysed by pyruvate kinase: IA04_00910.

Further reactions
* alpha-D-Glucose 6-phosphate <=> beta-D-Glucose 6-phosphate (R02739, EC 5.3.1.9). Catalysed by glucose-6-phosphate isomerase: pgi.
* alpha-D-Glucose 6-phosphate <=> beta-D-Fructose 6-phosphate (R02740, EC 5.3.1.9). Catalysed by glucose-6-phosphate isomerase: pgi.
* Acetate => Acetyl-CoA. ATP + Acetate + CoA <=> AMP + Diphosphate + Acetyl-CoA (R00235, EC 6.2.1.1). Catalysed by acetyl-CoA synthetase: IA04_04335.
* Acetaldehyde <=> Acetate. Acetaldehyde + NAD+ + H2O <=> Acetate + NADH + H+ (R00710, EC 1.2.1.3). Catalysed by aldehyde dehydrogenase (NAD+): IA04_04085.
* D-Glucose 1-phosphate => alpha-D-Glucose. D-Glucose 1-phosphate + H2O <=> alpha-D-Glucose + Orthophosphate (R00947, EC 3.1.3.10). Catalysed by glucose-1-phosphatase: IA04_09900.
* D-Glucose 1-phosphate <=> alpha-D-Glucose 6-phosphate (R00959, EC 5.4.2.2). Catalysed by phosphoglucomutase: IA04_05315.

Modules complete in this genome
* Glycolysis, core module involving three-carbon compounds (M00002)
* Gluconeogenesis, oxaloacetate => fructose-6P (M00003)
* Pyruvate oxidation, pyruvate => acetyl-CoA (M00307)
